3C02 (sirno/niche_expansion_data): Murein Recycling
Organism: an organism or community that the file does not name
35 reactions and 32 genes.
The model file names no subsystems; reactions are grouped by the subsystem or pathway that their identifiers have in BiGG, VMH, KEGG or MetaCyc, so a group may be only a fragment of its pathway.

- H2O + Two disacharide linked murein units, tripeptide crosslinked tetrapeptide (A2pm->D-ala) (middle of chain) => Two linked disacharide tetrapeptide and tripeptide murein units (uncrosslinked, middle of chain) in the periplasm. Murein D,D-endopeptidase (murein3px4p) (periplasm), encoded by SEED_fig_666_1483_peg_2225 or SEED_fig_666_1483_peg_2964.
- Two linked disacharide tetrapeptide and tripeptide murein units (uncrosslinked, middle of chain) => N-Acetyl-D-glucosamine(anhydrous)N-Acetylmuramyl-tripeptide + N-Acetyl-D-glucosamine(anhydrous)N-Acetylmuramyl-tetrapeptide in the periplasm. Murein lytic transglycosylase (murein4p3p) (periplasm), encoded by SEED_fig_666_1483_peg_2470 or SEED_fig_666_1483_peg_2488 or SEED_fig_666_1483_peg_2719 or SEED_fig_666_1483_peg_3116 or SEED_fig_666_1483_peg_3517 or SEED_fig_666_1483_peg_3628.
- N-Acetyl-D-glucosamine(anhydrous)N-Acetylmuramyl-tripeptide + H2O => L-alanine-D-glutamate-meso-2,6-diaminoheptanedioate + N-Acetyl-D-glucosamine(anhydrous)N-Acetylmuramic acid in the periplasm. N-Acetyl-D-glucosamine(anhydrous)N-Acetylmuramyl-tripeptide amidase (periplasm), encoded by SEED_fig_666_1483_peg_798.
- ATP [cytosol] + H2O [cytosol] + L-alanine-D-glutamate-meso-2,6-diaminoheptanedioate [periplasm] => L-alanine-D-glutamate-meso-2,6-diaminoheptanedioate [cytosol] + ADP [cytosol] + H+ [cytosol] + Phosphate [cytosol]. Tripeptide (LalaDgluMdap) transport via ABC system (periplasm), encoded by (SEED_fig_666_1483_peg_3732 and SEED_fig_666_1483_peg_3733 and SEED_fig_666_1483_peg_3734 and SEED_fig_666_1483_peg_3735) or (SEED_fig_666_1483_peg_3731 and SEED_fig_666_1483_peg_3732 and SEED_fig_666_1483_peg_3733 and SEED_fig_666_1483_peg_3734 and SEED_fig_666_1483_peg_3735) or (SEED_fig_666_1483_peg_3732 and SEED_fig_666_1483_peg_3733 and SEED_fig_666_1483_peg_3734 and SEED_fig_666_1483_peg_3735 and SEED_fig_666_1483_peg_919).
- L-alanine-D-glutamate-meso-2,6-diaminoheptanedioate + H2O => Meso-2,6-Diaminoheptanedioate + L-alanine-D-glutamate in the cytosol. L-alanyl-gamma-D-glutamyl-meso-diaminopimelate hydrolase, encoded by SEED_fig_666_1483_peg_4240.
- L-alanine-D-glutamate <=> L-alanine-L-glutamate in the cytosol. L-alanyl-gamma-glutamate epimerase (EC 5.1.1.20), encoded by SEED_fig_666_1483_peg_4200.
- L-alanine-L-glutamate + H2O => L-Alanine + L-Glutamate in the cytosol. L-alanyl-gamma-L-glutamate peptidase (EC 3.4.13.18), encoded by SEED_fig_666_1483_peg_2867.
- L-alanine-D-glutamate-meso-2,6-diaminoheptanedioate + ATP + UDP-N-acetylmuramate => ADP + H+ + Phosphate + UDP-N-acetylmuramoyl-L-alanyl-D-gamma-glutamyl-meso-2,6-diaminopimelate in the cytosol. UDP-N-acetylmuramate:L-alanyl-gamma-D-glutamyl-meso-diaminopimelate ligase, encoded by SEED_fig_666_1483_peg_2442.
- N-Acetyl-D-glucosamine(anhydrous)N-Acetylmuramic acid [periplasm] + H+ [periplasm] => N-Acetyl-D-glucosamine(anhydrous)N-Acetylmuramic acid [cytosol] + H+ [cytosol]. GlcNAc-anhMurNAc transport in via proton symport (periplasm), encoded by SEED_fig_666_1483_peg_2495.
- N-Acetyl-D-glucosamine(anhydrous)N-Acetylmuramic acid + H2O => N-Acetyl-D-glucosamine + 1,6-anhydrous-N-Acetylmuramate in the cytosol. N-Acetyl-D-glucosamine(anhydrous)N-Acetylmuramyl beta -1,4-N-acetylglucosaminidase, encoded by SEED_fig_666_1483_peg_2725.
- N-Acetyl-D-glucosamine + ATP => N-Acetyl-D-glucosamine 6-phosphate + ADP + H+ in the cytosol. N-acetylglucosamine kinase (EC 2.7.1.59), encoded by SEED_fig_666_1483_peg_1942.
- 1,6-anhydrous-N-Acetylmuramate + ATP + H2O => N-acetylmuramate 6-phosphate + ADP + H+ in the cytosol. 1,6-anhydrous-N-Acetylmuramate kinase, encoded by SEED_fig_666_1483_peg_2726.
- N-Acetyl-D-glucosamine(anhydrous)N-Acetylmuramyl-tripeptide [periplasm] + H+ [periplasm] => N-Acetyl-D-glucosamine(anhydrous)N-Acetylmuramyl-tripeptide [cytosol] + H+ [cytosol]. GlcNAc-anhMurNAc tripeptide transport in via proton symport (periplasm), encoded by SEED_fig_666_1483_peg_2495.
- N-Acetyl-D-glucosamine(anhydrous)N-Acetylmuramyl-tripeptide + H2O => L-alanine-D-glutamate-meso-2,6-diaminoheptanedioate + N-Acetyl-D-glucosamine(anhydrous)N-Acetylmuramic acid in the cytosol. N-Acetyl-D-glucosamine(anhydrous)N-Acetylmuramyl-tripeptide amidase, encoded by SEED_fig_666_1483_peg_3016.
- N-Acetyl-D-glucosamine(anhydrous)N-Acetylmuramyl-tripeptide + H2O => N-Acetyl-D-glucosamine + 1,6-anhydrous-N-Acetylmuramyl-tripeptide in the cytosol. N-Acetyl-D-glucosamine(anhydrous)N-Acetylmuramyl-tripeptide beta -1,4-N-acetylglucosaminidase, encoded by SEED_fig_666_1483_peg_2725.
- 1,6-anhydrous-N-Acetylmuramyl-tripeptide + H2O => L-alanine-D-glutamate-meso-2,6-diaminoheptanedioate + 1,6-anhydrous-N-Acetylmuramate in the cytosol. Anhydrous-N-Acetylmuramyl-tripeptide amidase, encoded by SEED_fig_666_1483_peg_3016.
- N-Acetyl-D-glucosamine(anhydrous)N-Acetylmuramyl-tetrapeptide + H2O => L-alanine-D-glutamate-meso-2,6-diaminoheptanedioate-D-alanine + N-Acetyl-D-glucosamine(anhydrous)N-Acetylmuramic acid in the periplasm. N-Acetyl-D-glucosamine(anhydrous)N-Acetylmuramyl-tetrapeptide amidase (periplasm), encoded by SEED_fig_666_1483_peg_798.
- ATP [cytosol] + H2O [cytosol] + L-alanine-D-glutamate-meso-2,6-diaminoheptanedioate-D-alanine [periplasm] => L-alanine-D-glutamate-meso-2,6-diaminoheptanedioate-D-alanine [cytosol] + ADP [cytosol] + H+ [cytosol] + Phosphate [cytosol]. Tetrapeptide (LalaDgluMdapDala) transport via ABC system (periplasm), encoded by (SEED_fig_666_1483_peg_3732 and SEED_fig_666_1483_peg_3733 and SEED_fig_666_1483_peg_3734 and SEED_fig_666_1483_peg_3735) or (SEED_fig_666_1483_peg_3731 and SEED_fig_666_1483_peg_3732 and SEED_fig_666_1483_peg_3733 and SEED_fig_666_1483_peg_3734 and SEED_fig_666_1483_peg_3735).
- L-alanine-D-glutamate-meso-2,6-diaminoheptanedioate-D-alanine + H2O => L-alanine-D-glutamate-meso-2,6-diaminoheptanedioate + D-Alanine in the cytosol. Tetrapeptide L,D-carboxypeptidase, encoded by SEED_fig_666_1483_peg_1425.
- L-alanine-D-glutamate-meso-2,6-diaminoheptanedioate-D-alanine + ATP + UDP-N-acetylmuramate => ADP + H+ + Phosphate + UDP-N-acetylmuramoyl-L-alanyl-D-gamma-glutamyl-meso-2,6-diaminopimelate-D-alanine in the cytosol. UDP-N-acetylmuramate:L-alanyl-gamma-D-glutamyl-meso-diaminopimelate-D-alanine ligase, encoded by SEED_fig_666_1483_peg_2442.
- H2O + UDP-N-acetylmuramoyl-L-alanyl-D-gamma-glutamyl-meso-2,6-diaminopimelate-D-alanine => D-Alanine + UDP-N-acetylmuramoyl-L-alanyl-D-gamma-glutamyl-meso-2,6-diaminopimelate in the cytosol. UDP-N-acetylmuramoyl-L-alanyl-D-gamma-glutamyl-meso-2,6-diaminopimelate-D-alanine L,D-carboxypeptidase, encoded by SEED_fig_666_1483_peg_1425.
- N-Acetyl-D-glucosamine(anhydrous)N-Acetylmuramyl-tetrapeptide [periplasm] + H+ [periplasm] => N-Acetyl-D-glucosamine(anhydrous)N-Acetylmuramyl-tetrapeptide [cytosol] + H+ [cytosol]. GlcNAc-anhMurNAc tetrapeptide transport in via proton symport (periplasm), encoded by SEED_fig_666_1483_peg_2495.
- N-Acetyl-D-glucosamine(anhydrous)N-Acetylmuramyl-tetrapeptide + H2O => L-alanine-D-glutamate-meso-2,6-diaminoheptanedioate-D-alanine + N-Acetyl-D-glucosamine(anhydrous)N-Acetylmuramic acid in the cytosol. N-Acetyl-D-glucosamine(anhydrous)N-Acetylmuramyl-tetrapeptide amidase, encoded by SEED_fig_666_1483_peg_3016.
- N-Acetyl-D-glucosamine(anhydrous)N-Acetylmuramyl-tetrapeptide + H2O => D-Alanine + N-Acetyl-D-glucosamine(anhydrous)N-Acetylmuramyl-tripeptide in the cytosol. N-Acetyl-D-glucosamine(anhydrous)N-Acetylmuramyl-tetrapeptide L,D-carboxypeptidase, encoded by SEED_fig_666_1483_peg_1425.
- N-Acetyl-D-glucosamine(anhydrous)N-Acetylmuramyl-tetrapeptide + H2O => N-Acetyl-D-glucosamine + 1,6-anhydrous-N-Acetylmuramyl-tetrapeptide in the cytosol. N-Acetyl-D-glucosamine(anhydrous)N-Acetylmuramyl-tetrapeptide beta -1,4-N-acetylglucosaminidase, encoded by SEED_fig_666_1483_peg_2725.
- 1,6-anhydrous-N-Acetylmuramyl-tetrapeptide + H2O => L-alanine-D-glutamate-meso-2,6-diaminoheptanedioate-D-alanine + 1,6-anhydrous-N-Acetylmuramate in the cytosol. Anhydrous-N-Acetylmuramyl-tetrapeptide amidase, encoded by SEED_fig_666_1483_peg_3016.
- 1,6-anhydrous-N-Acetylmuramyl-tetrapeptide + H2O => D-Alanine + 1,6-anhydrous-N-Acetylmuramyl-tripeptide in the cytosol. Anhydrous-N-Acetylmuramyl-tetrapeptide L,D-carboxypeptidase, encoded by SEED_fig_666_1483_peg_1425.
- H2O + Two disacharide linked murein units, pentapeptide crosslinked tetrapeptide (A2pm->D-ala) (middle of chain) => Two linked disacharide pentapeptide and tetrapeptide murein units (uncrosslinked, middle of chain) in the periplasm. Murein D,D-endopeptidase (murein5px4p) (periplasm), encoded by SEED_fig_666_1483_peg_2225 or SEED_fig_666_1483_peg_2964.
- H2O + Three disacharide linked murein units (tetrapeptide crosslinked tetrapeptide (A2pm->D-ala) & tetrapeptide corsslinked tetrapeptide (A2pm->D-ala)) (middle of chain) => Three disacharide linked murein units (tetrapeptide crosslinked tetrapeptide (A2pm->D-ala), one uncrosslinked tetrapaptide) (middle of chain) in the periplasm. Murein D,D-endopeptidase (murein4px4px4p) (periplasm), encoded by SEED_fig_666_1483_peg_2225 or SEED_fig_666_1483_peg_2964.
- Three disacharide linked murein units (tetrapeptide crosslinked tetrapeptide (A2pm->D-ala), one uncrosslinked tetrapaptide) (middle of chain) => N-Acetyl-D-glucosamine(anhydrous)N-Acetylmuramyl-tetrapeptide + Two disacharide linked murein units, tetrapeptide corsslinked tetrapeptide (A2pm->D-ala) (middle of chain) in the periplasm. Murein lytic transglycosylase (murein4px4p4p) (periplasm), encoded by SEED_fig_666_1483_peg_2470 or SEED_fig_666_1483_peg_2488 or SEED_fig_666_1483_peg_2719 or SEED_fig_666_1483_peg_3116 or SEED_fig_666_1483_peg_3517 or SEED_fig_666_1483_peg_3628.
- H2O + Two disacharide linked murein units, tetrapeptide corsslinked tetrapeptide (A2pm->D-ala) (middle of chain) => Two linked disacharide tetrapeptide murein units (uncrosslinked, middle of chain) in the periplasm. Murein D,D-endopeptidase (murein4px4p) (periplasm), encoded by SEED_fig_666_1483_peg_2225 or SEED_fig_666_1483_peg_2964.
- Two linked disacharide tetrapeptide murein units (uncrosslinked, middle of chain) => 2 N-Acetyl-D-glucosamine(anhydrous)N-Acetylmuramyl-tetrapeptide in the periplasm. Murein lytic transglycosylase (murein4p4p) (periplasm), encoded by SEED_fig_666_1483_peg_2470 or SEED_fig_666_1483_peg_2488 or SEED_fig_666_1483_peg_2719 or SEED_fig_666_1483_peg_3116 or SEED_fig_666_1483_peg_3517 or SEED_fig_666_1483_peg_3628.
- H2O + Two disacharide linked murein units, tripeptide crosslinked tripeptide (A2pm->A2pm) (middle of chain) => Two linked disacharide tripeptide murein units (uncrosslinked, middle of chain) in the periplasm. Murein L,D-endopeptidase (murein3px3p) (periplasm), encoded by SEED_fig_666_1483_peg_1583 or SEED_fig_666_1483_peg_2309 or SEED_fig_666_1483_peg_2652 or SEED_fig_666_1483_peg_3035 or SEED_fig_666_1483_peg_3534 or SEED_fig_666_1483_peg_3676 or SEED_fig_666_1483_peg_541.
- Two linked disacharide tripeptide murein units (uncrosslinked, middle of chain) => 2 N-Acetyl-D-glucosamine(anhydrous)N-Acetylmuramyl-tripeptide in the periplasm. Murein lytic transglycosylase (murein3p3p) (periplasm), encoded by SEED_fig_666_1483_peg_2470 or SEED_fig_666_1483_peg_2488 or SEED_fig_666_1483_peg_2719 or SEED_fig_666_1483_peg_3116 or SEED_fig_666_1483_peg_3517 or SEED_fig_666_1483_peg_3628.
- H2O + Two disacharide linked murein units, pentapeptide corsslinked tripeptide (A2pm->A2pm) (middle of chain) => Two linked disacharide pentapeptide and tripeptide murein units (uncrosslinked, middle of chain) in the periplasm. Murein L,D-endopeptidase (murein5px3p) (periplasm), encoded by SEED_fig_666_1483_peg_1583 or SEED_fig_666_1483_peg_2309 or SEED_fig_666_1483_peg_2652 or SEED_fig_666_1483_peg_3035 or SEED_fig_666_1483_peg_3534 or SEED_fig_666_1483_peg_3676 or SEED_fig_666_1483_peg_541.

Genes: SEED_fig_666_1483_peg_3732, SEED_fig_666_1483_peg_3733, SEED_fig_666_1483_peg_3734, SEED_fig_666_1483_peg_3735, SEED_fig_666_1483_peg_3731, SEED_fig_666_1483_peg_919, SEED_fig_666_1483_peg_1425, SEED_fig_666_1483_peg_1942, SEED_fig_666_1483_peg_3016, SEED_fig_666_1483_peg_798, SEED_fig_666_1483_peg_2725, SEED_fig_666_1483_peg_2495, SEED_fig_666_1483_peg_4200, SEED_fig_666_1483_peg_2726, SEED_fig_666_1483_peg_4240, SEED_fig_666_1483_peg_2867, SEED_fig_666_1483_peg_2225, SEED_fig_666_1483_peg_2964, SEED_fig_666_1483_peg_1583, SEED_fig_666_1483_peg_2309, SEED_fig_666_1483_peg_2652, SEED_fig_666_1483_peg_3035, SEED_fig_666_1483_peg_3534, SEED_fig_666_1483_peg_3676, SEED_fig_666_1483_peg_541, SEED_fig_666_1483_peg_2470, SEED_fig_666_1483_peg_2488, SEED_fig_666_1483_peg_2719, SEED_fig_666_1483_peg_3116, SEED_fig_666_1483_peg_3517, SEED_fig_666_1483_peg_3628, SEED_fig_666_1483_peg_2442